# Triacylglycerol Metabolism TG(12:0/16:1(9Z)/18:0) (SMP0006864, PW007722)

Organism: Saccharomyces cerevisiae
Category: Metabolite Pathway / Metabolic

## Description
A triglyceride (TG, triacylglycerol, TAG, or triacylglyceride) is an ester derived from glycerol and three fatty acids. The biosynthesis of triacylglycerol is localized to the endoplasmic reticulum membrane and starts with glycerol 3-phosphate reacting with acyl-CoA through a glycerol-3-phosphate O-acyltransferase resulting in the release of lysophosphatidic acid (LPA). This, in turn, reacts with an acyl-CoA through a lipase complex resulting in the release of CoA and phosphatidic acid. Phosphatidic acid reacts with water through a phosphatidic acid phosphohydrolase 1 resulting in the release of a phosphate and a diacylglycerol. This reaction can be reversed through a CTP-dependent diacylglycerol kinase. The diacylglycerol reacts in the endoplasmic reticulum with an acyl-CoA through a diacylglycerol O-acyltransferase resulting in the release of coenzyme A and a triacylglycerol. Triacylglycerol metabolism begins with a reaction with water through lipase resulting in the release of a fatty acid, hydrogen ion, and a diacylglycerol. Diacylglycerol then reacts with a lipase 3 resulting in the release of a fatty acid and a monoacylglycerol. Monoacylglycerol reacts with monoglyceride lipase resulting in the release of a fatty acid in glycerol.

## Reactions and transport
1. long-chain fatty acyl-CoA + Glycerol 3-phosphate => Coenzyme A + LPA(12:0/0:0); enzyme: glycerol-3-phosphate O-acyltransferase / dihydroxyacetone phosphate acyltransferase (GPT2); EC 2.3.1.15,2.3.1.42
2. long-chain fatty acyl-CoA + LPA(12:0/0:0) => Coenzyme A + PA(12:0/18:0); enzyme: oleoyl-CoA: lysophosphatidate acyltransferase (LOA1, ALE1, TGL4, SLC1, TGL5); EC 2.3.1.23,2.3.1.51
3. PA(12:0/18:0) + Water => DG(12:0/18:0/0:0) + Phosphate; enzyme: Phosphatidic acid phosphohydrolase 1 (PAH1); EC 3.1.3.4
4. Cytidine triphosphate + DG(12:0/18:0/0:0) => PA(12:0/18:0) + CDP + Hydrogen Ion; enzyme: CTP-dependent diacylglycerol kinase 1 (DGK1); EC 2.7.1.174
5. long-chain fatty acyl-CoA + DG(12:0/18:0/0:0) => Coenzyme A + TG(12:0/16:1(9Z)/18:0); enzyme: Diacylglycerol O-acyltransferase 1 (DGA1); EC 2.3.1.20,2.3.1.22
6. TG(12:0/16:1(9Z)/18:0) + Water => Hydrogen Ion + Fatty Acid + DG(12:0/18:0/0:0); enzyme: triacylglycerol lipase complex (TGL3, TGL4, TGL5, TGL1, TGL2); EC 3.1.1.13
7. Water + DG(12:0/18:0/0:0) => Palmitic acid + Hydrogen Ion + MG(16:1(9Z)/0:0/0:0); enzyme: Lipase 3 (TGL3); EC 3.1.1.3
8. Water + MG(16:1(9Z)/0:0/0:0) => Glycerol + Palmitic acid + Hydrogen Ion; enzyme: Monoglyceride lipase (YJU3); EC 3.1.1.23
9. DG(12:0/18:0/0:0) + MG(16:1(9Z)/0:0/0:0) => TG(12:0/16:1(9Z)/18:0)
10. long-chain fatty acyl-CoA + Glycerol 3-phosphate => Coenzyme A + LPA(12:0/0:0); enzyme: Glycerol-3-phosphate O-acyltransferase (GPT2, SCT1); EC 2.3.1.15,2.3.1.42

## Proteins
Lipase 3 (TGL3, P40308); Lipase 2 (TGL2, P54857); Lipase 5 (TGL5, Q12043); Lipase 4 (TGL4, P36165); Diacylglycerol O-acyltransferase 1 (DGA1, Q08650); Sterol esterase TGL1 (TGL1, P34163); Monoglyceride lipase (YJU3, P28321); Glycerol-3-phosphate O-acyltransferase 2 (GPT2, P36148); Glycerol-3-phosphate O-acyltransferase 1 (SCT1, P32784); acyl-CoA:lyso-phospholipid acyltransferase (ALE1, Q08548); Probable 1-acyl-sn-glycerol-3-phosphate acyltransferase (SLC1, P33333); Lysophosphatidic acid:oleoyl-CoA acyltransferase 1 (LOA1, Q06508); glycerol-3-phosphate O-acyltransferase / dihydroxyacetone phosphate acyltransferase (GPT2, P36148); CTP-dependent diacylglycerol kinase 1 (DGK1, Q12382); Phosphatidic acid phosphohydrolase 1 (PAH1, P32567)

## Metabolites
CDP; Coenzyme A; Cytidine triphosphate; DG(12:0/18:0/0:0); Fatty Acid; Glycerol; Glycerol 3-phosphate; Hydrogen Ion; LPA(12:0/0:0); MG(16:1(9Z)/0:0/0:0); PA(12:0/18:0); Palmitic acid; Phosphate; TG(12:0/16:1(9Z)/18:0); Water; long-chain fatty acyl-CoA

## References
PMID 10515935, PMID 16916618, PMID 16267052, PMID 11544256, PMID 8196765, PMID 24374639, PMID 7608137, PMID 1332308, PMID 9169874, PMID 8972579, PMID 8203164, PMID 8408076, PMID 9169867, PMID 9200815